AGORA2 Aerococcus viridans ATCC 11563: Vitamin B12 metabolism
Organism: Aerococcus viridans ATCC 11563
5 reactions.

- ATP + Cobinamide + H+ <=> Adenosyl cobinamide + triphosphate(5-) in the cytosol. Cobinamide adenyltransferase (EC 2.5.1.17), no gene assigned.
- Adenosyl cobinamide + ATP => Adenosyl cobinamide phosphate + ADP + H+ in the cytosol. Adenosyl cobinamide kinase (EC 2.7.1.156), no gene assigned.
- Adenosyl cobinamide phosphate + GTP + H+ => Adenosine-GDP-cobinamide + Diphosphate in the cytosol. Adenosyl cobinamide phosphate guanyltransferase (EC 2.7.1.156), no gene assigned.
- Adenosine-GDP-cobinamide + N1-(alpha-D-ribosyl)-5,6-dimethylbenzimidazole => Adenosylcobalamin + GMP + H+ in the cytosol. Adenosylcobalamin 5-phosphate synthase (EC 3.1.3.73), no gene assigned.
- N1-(5-Phospho-alpha-D-ribosyl)-5,6-dimethylbenzimidazole + H2O => phosphate + N1-(alpha-D-ribosyl)-5,6-dimethylbenzimidazole in the cytosol. alpha-ribazole 5-phosphate phosphatase (EC 3.1.3.-), no gene assigned.